One subsystem of Lactobacillus plantarum WCFS1 (zimmmermann-kogadeeva-group/GEMsembler), a genome-scale metabolic model of Lactiplantibacillus plantarum WCFS1: 3 reactions and 2 genes.
The model file names no subsystems; reactions are grouped by the subsystem or pathway that their identifiers have in BiGG, VMH, KEGG or MetaCyc, so a group may be only a fragment of its pathway.

1. 3-Hydroxyphenylacetate,NADH:oxygen oxidoreductase (3-hydroxylating), EC 1.14.13.3
   3-Hydroxyphenylacetate + H+ + NADH + O2 → (3,4-dihydroxyphenyl)acetate + H2O + NAD+  (cytoplasm)
   Genes: 220668.9.peg.57

2. 4-hydroxyphenylacetate,nadh[c]:oxygen oxidoreductase (3-hydroxylating), EC 1.14.13.3
   4-hydroxyphenylacetate + H+ + NADH + O2 → (3,4-dihydroxyphenyl)acetate + H2O + NAD+  (cytoplasm)
   Genes: 220668.9.peg.57

3. Arogenate dehydrogenase (NAD+), EC 1.3.1.43
   L-Arogenate + NAD+ ⇌ CO2 + NADH + L-tyrosine  (cytoplasm)
   Genes: 220668.9.1723_24_10.peg

Subsystem: Tyrosine metabolism